One subsystem of Path2Models BMID000000142086, a genome-scale metabolic model of Micavibrio aeruginosavorus EPB: 20 reactions and 15 genes.
The model assigns no subsystems; reactions are grouped by the KEGG pathway of their KEGG reaction, so a group may be only a fragment of its pathway. Arrows are two-way because the pipeline did not curate directions.

- D-fructofuranose 1,6-bisphosphate(4-) <=> D-glyceraldehyde 3-phosphate + glycerone phosphate in the intracellular. D-fructose-1,6-bisphosphate D-glyceraldehyde-3-phosphate-lyase (glycerone-phosphate-forming) (EC 4.1.2.13), encoded by A11S_1117. KEGG R01068, R01070.
- H(+) + NADH(2-) + 3-phosphonato-D-glyceroyl phosphate(4-) <=> D-glyceraldehyde 3-phosphate + NAD(+) + phosphate in the intracellular. D-glyceraldehyde-3-phosphate:NAD+ oxidoreductase (phosphorylating) (EC 1.2.1.12, 1.2.1.13, 1.2.1.59), encoded by A11S_1121. KEGG R01061.
- glycerone phosphate <=> D-glyceraldehyde 3-phosphate in the intracellular. D-glyceraldehyde-3-phosphate aldose-ketose-isomerase (EC 5.3.1.1), encoded by A11S_1247. KEGG R01015.
- sedoheptulose 7-phosphate(2-) + D-glyceraldehyde 3-phosphate <=> D-xylulose 5-phosphate(2-) + D-ribose 5-phosphate in the intracellular. Sedoheptulose-7-phosphate:D-glyceraldehyde-3-phosphate glycolaldehyde transferase (EC 2.2.1.1), encoded by A11S_1125. KEGG R01641.
- D-ribulose 5-phosphate(2-) <=> D-ribose 5-phosphate in the intracellular. D-ribose-5-phosphate aldose-ketose-isomerase (EC 5.3.1.20, 5.3.1.6), encoded by A11S_949. KEGG R01056.
- D-xylulose 5-phosphate(2-) <=> D-ribulose 5-phosphate(2-) in the intracellular. D-Ribulose-5-phosphate 3-epimerase (EC 5.1.3.1), encoded by A11S_320. KEGG R01529.
- D-xylulose 5-phosphate(2-) + D-erythrose 4-phosphate(2-) <=> D-glyceraldehyde 3-phosphate + beta-D-fructofuranose 6-phosphate(2-) in the intracellular. D-Fructose 6-phosphate:D-glyceraldehyde-3-phosphate glycolaldehyde transferase (EC 2.2.1.1), encoded by A11S_1125. KEGG R01067, R01830.
- H(+) + 3-phosphonato-D-glyceroyl phosphate(4-) + NADPH <=> NADP(+) + D-glyceraldehyde 3-phosphate + phosphate in the intracellular. D-glyceraldehyde-3-phosphate:NADP+ oxidoreductase (phosphorylating) (EC 1.2.1.13, 1.2.1.59), encoded by A11S_1121. KEGG R01063.
- CO(2) + pyruvate + NADPH <=> NADP(+) + (S)-malate in the intracellular. (S)-Malate:NADP+ oxidoreductase(oxaloacetate-decarboxylating) (EC 1.1.1.38, 1.1.1.39, 1.1.1.40, 4.1.1.3), encoded by A11S_735. KEGG R00216.
- H(+) + NADH(2-) + oxaloacetate <=> NAD(+) + (S)-malate in the intracellular. (S)-malate:NAD+ oxidoreductase (EC 1.1.1.299, 1.1.1.37, 1.1.1.38), encoded by A11S_560. KEGG R00342.
- NAD(+) + (S)-malate <=> NADH(2-) + CO(2) + pyruvate in the intracellular. (S)-malate:NAD+ oxidoreductase (decarboxylating) (EC 1.1.1.38, 1.1.1.39, 1.1.1.40, 4.1.1.3), encoded by A11S_735. KEGG R00214.
- H(+) + oxaloacetate + phosphate <=> CO(2) + H2O + phosphoenolpyruvate in the intracellular. phosphate:oxaloacetate carboxy-lyase (adding phosphate;phosphoenolpyruvate-forming) (EC 4.1.1.31), encoded by A11S_1194. KEGG R00345.
- CO(2) + ADP + phosphoenolpyruvate <=> ATP + oxaloacetate in the intracellular. ATP:oxaloacetate carboxy-lyase (transphosphorylating;phosphoenolpyruvate-forming) (EC 4.1.1.49), encoded by A11S_1194. KEGG R00341.
- oxaloacetate + L-glutamate <=> 2-oxoglutarate + L-aspartate(1-) in the intracellular. L-Aspartate:2-oxoglutarate aminotransferase (EC 2.6.1.1), encoded by A11S_1528. KEGG R00355.
- pyruvate + L-glutamate <=> 2-oxoglutarate + L-alanine zwitterion in the intracellular. L-Alanine:2-oxoglutarate aminotransferase (EC 2.6.1.2), encoded by A11S_1307 or A11S_1528. KEGG R00258.
- H(+) + oxaloacetate + NADPH <=> NADP(+) + (S)-malate in the intracellular. (S)-malate:NADP+ oxidoreductase (EC 1.1.1.299, 1.1.1.82), encoded by A11S_560. KEGG R00343.
- pyruvate + ATP + phosphate <=> H(+) + diphosphate(3-) + AMP + phosphoenolpyruvate in the intracellular. ATP:pyruvate,phosphate phosphotransferase (EC 2.7.9.1), encoded by A11S_690. KEGG R00206.
- H2O + D-fructofuranose 1,6-bisphosphate(4-) <=> beta-D-fructofuranose 6-phosphate(2-) + phosphate in the intracellular. D-Fructose-1,6-bisphosphate 1-phosphohydrolase (EC 3.1.3.11), encoded by A11S_993 or A11S_932. KEGG R00762, R04780.
- D-erythrose 4-phosphate(2-) + glycerone phosphate <=> sedoheptulose 1,7-bisphosphate(4-) in the intracellular. Sedoheptulose 1,7-bisphosphate D-glyceraldehyde-3-phosphate-lyase (EC 4.1.2.-, 4.1.2.13), encoded by A11S_1117. KEGG R01829.
- 3-phosphonato-D-glyceroyl phosphate(4-) + ADP <=> 3-phospho-D-glycerate + ATP in the intracellular. ATP:3-phospho-D-glycerate 1-phosphotransferase (EC 2.7.2.3), encoded by A11S_1431. KEGG R01512.

Subsystem: Carbon fixation in photosynthetic organisms